# Folate transport and metabolism - Alteromonas mediterranea U4
KEGG pathway amal04981
Organism: Alteromonas mediterranea U4 (Prokaryotes > Bacteria > other Gammaproteobacteria > Alteromonas)
Genes are placed on KEGG's reference pathway by orthology. The organism may not use every step.
Class: Organismal Systems > Digestive system

## Genes
  I607_14220: 5-formyltetrahydrofolate cyclo-ligase [K01934; EC 6.3.3.2]
  glyA (I607_12590): serine hydroxymethyltransferase [K00600; EC 2.1.2.1]
  I607_02975: thymidylate synthase [K00560; EC 2.1.1.45]
  I607_05195: B12-dependent methionine synthase [K00548; EC 2.1.1.13]
